1423822.8 (Tjmoutinho/Lactobacillus): Phenylalanine, tyrosine and tryptophan biosynthesis
Organism: Loigolactobacillus coryniformis subsp. torquens DSM 20004 = KCTC 3535
12 reactions and 12 genes.
The model file names no subsystems; reactions are grouped by the subsystem or pathway that their identifiers have in BiGG, VMH, KEGG or MetaCyc, so a group may be only a fragment of its pathway.

1. ATP:shikimate 3-phosphotransferase, EC 2.7.1.71
   ATP + Shikimate <=> ADP + H+ + 3-phosphoshikimate  (cytosol)
   Genes: 1423822_._8_._peg_._316

2. Prephenate:NAD+ oxidoreductase(decarboxylating), EC 1.3.1.12
   NAD + Prephenate => NADH + CO2 + p-hydroxyphenylpyruvate  (cytosol)
   Genes: 1423822_._8_._peg_._315

3. Prephenate:NADP+ oxidoreductase(decarboxylating), EC 1.3.1.13
   NADP + Prephenate => NADPH + CO2 + p-hydroxyphenylpyruvate  (cytosol)
   Genes: 1423822_._8_._peg_._315

4. Shikimate:NADP+ 3-oxidoreductase, EC 1.1.1.25, 1.1.1.282
   NADP + Shikimate <=> NADPH + H+ + 3-Dehydroshikimate  (cytosol)
   Genes: 1423822_._8_._peg_._1291

5. 5-O-(1-Carboxyvinyl)-3-phosphoshikimate phosphate-lyase (chorismate-forming), EC 4.2.3.5
   5-O--1-Carboxyvinyl-3-phosphoshikimate => Phosphate + Chorismate  (cytosol)
   Genes: 1423822_._8_._peg_._2155

6. N-(5-Phospho-D-ribosyl)anthranilate:pyrophosphate phosphoribosyl-transferase, EC 2.4.2.18
   Anthranilate + PRPP => PPi + H+ + N-5-phosphoribosyl-anthranilate  (cytosol)
   Genes: 1423822_._8_._peg_._2306

7. N-(5-Phospho-beta-D-ribosyl)anthranilate ketol-isomerase, EC 5.3.1.24
   N-5-phosphoribosyl-anthranilate <=> 1-(2-carboxyphenylamino)-1-deoxyribulose 5-phosphate  (cytosol)
   Genes: 1423822_._8_._peg_._2304

8. 1-(2-Carboxyphenylamino)-1-deoxy-D-ribulose-5-phosphate carboxy-lyase(cyclizing), EC 4.1.1.48
   H+ + 1-(2-carboxyphenylamino)-1-deoxyribulose 5-phosphate => H2O + CO2 + Indoleglycerol phosphate  (cytosol)
   Genes: 1423822_._8_._peg_._2305

9. (1S,2R)-1-C-(indol-3-yl)glycerol 3-phosphate D-glyceraldehyde-3-phosphate-lyase, EC 4.1.2.8, 4.2.1.20
   Indoleglycerol phosphate <=> Glyceraldehyde3-phosphate + indol  (cytosol)
   Genes: (1423822_._8_._peg_._2302 and 1423822_._8_._peg_._2303) or 1423822_._8_._peg_._880

10. L-serine hydro-lyase (adding indole; L-tryptophan-forming), EC 4.2.1.122, 4.2.1.20
   L-Serine + indol => H2O + L-Tryptophan  (cytosol)
   Genes: (1423822_._8_._peg_._2302 and 1423822_._8_._peg_._2303) or 1423822_._8_._peg_._880

11. Phosphoenolpyruvate:D-erythrose-4-phosphate C-(1-carboxyvinyl)transferase (phosphate hydrolysing, 2-carboxy-2-oxoethyl-forming), EC 2.5.1.54, 4.1.2.15
   H2O + Phosphoenolpyruvate + D-Erythrose4-phosphate => Phosphate + DAHP  (cytosol)
   Genes: 1423822_._8_._peg_._1292

12. 2-Dehydro-3-deoxy-D-arabino-heptonate 7-phosphate phosphate-lyase (cyclyzing), EC 4.2.3.4
   DAHP => Phosphate + 5-Dehydroquinate  (cytosol)
   Genes: 1423822_._8_._peg_._1293

Genes: 1423822_._8_._peg_._2302, 1423822_._8_._peg_._2303, 1423822_._8_._peg_._880, 1423822_._8_._peg_._316, 1423822_._8_._peg_._315, 1423822_._8_._peg_._1293, 1423822_._8_._peg_._1291, 1423822_._8_._peg_._2155, 1423822_._8_._peg_._2304, 1423822_._8_._peg_._2306, 1423822_._8_._peg_._1292, 1423822_._8_._peg_._2305